One carbon pool by folate - Sulfitobacter sp. JL08
KEGG pathway suli00670
Organism: Sulfitobacter sp. JL08 (Prokaryotes > Bacteria > Alphaproteobacteria > Sulfitobacter)
Projected from a reference pathway through KEGG orthologs, so not all of it need apply to this organism.
Class: Metabolism > Metabolism of cofactors and vitamins

C1-unit interconversion, prokaryotes (module M00140, complete in this genome):
1) Tetrahydrofolate <=> 5,10-Methylenetetrahydrofolate. 5,10-Methylenetetrahydrofolate + Glycine + H2O <=> Tetrahydrofolate + L-Serine (R00945, EC 2.1.2.1). Catalysed by glycine hydroxymethyltransferase: C1J05_16905, glyA (C1J05_16040).
2) 5,10-Methylenetetrahydrofolate <=> 5,10-Methenyltetrahydrofolate. 5,10-Methylenetetrahydrofolate + NADP+ <=> 5,10-Methenyltetrahydrofolate + NADPH (R01220, EC 1.5.1.5). Catalysed by methylenetetrahydrofolate dehydrogenase (NADP+) / methenyltetrahydrofolate cyclohydrolase: C1J05_15395.
3) 5,10-Methenyltetrahydrofolate <=> 10-Formyltetrahydrofolate. 5,10-Methenyltetrahydrofolate + H2O <=> 10-Formyltetrahydrofolate + H+ (R01655, EC 3.5.4.9). Catalysed by methylenetetrahydrofolate dehydrogenase (NADP+) / methenyltetrahydrofolate cyclohydrolase: C1J05_15395.
4) 10-Formyltetrahydrofolate <=> Tetrahydrofolate. Tetrahydrofolate + Formate + ATP <=> ADP + Orthophosphate + 10-Formyltetrahydrofolate (R00943, EC 6.3.4.3). Catalysed by formate--tetrahydrofolate ligase: C1J05_15400.

Methionine degradation (module M00035, partly present):
1) L-Methionine => S-Adenosyl-L-methionine. Orthophosphate + Diphosphate + S-Adenosyl-L-methionine <=> ATP + L-Methionine + H2O (R00177, EC 2.5.1.6). Catalysed by S-adenosylmethionine synthetase: C1J05_03835.
2) S-Adenosyl-L-methionine => S-Adenosyl-L-homocysteine. Reaction R04858. No gene is listed for this step.
3) S-Adenosyl-L-homocysteine => L-Homocysteine. S-Adenosyl-L-homocysteine + H2O <=> Adenosine + L-Homocysteine (R00192, EC 3.13.2.1). Catalysed by adenosylhomocysteinase: C1J05_20790.
4) L-Serine + L-Homocysteine => L-Cystathionine. Reaction R01290. No gene is listed for this step.

Further reactions:
  N,N-Dimethylglycine => Sarcosine. N,N-Dimethylglycine + Tetrahydrofolate + Electron-transferring flavoprotein <=> Sarcosine + 5,10-Methylenetetrahydrofolate + Reduced electron-transferring flavoprotein (R01565, EC 1.5.8.4). Catalysed by dimethylglycine dehydrogenase: C1J05_17060, C1J05_17365, C1J05_03595, C1J05_03615, C1J05_01555, C1J05_06305, C1J05_09340, C1J05_09350, C1J05_00620.
  Choline => Betaine aldehyde. Choline + Acceptor <=> Betaine aldehyde + Reduced acceptor (R01025, EC 1.1.99.1). Catalysed by choline dehydrogenase: betA (C1J05_04970).
  5-Methyltetrahydrofolate <=> Tetrahydrofolate. 5-Methyltetrahydrofolate + L-Homocysteine <=> Tetrahydrofolate + L-Methionine (R00946, EC 2.1.1.13). Catalysed by 5-methyltetrahydrofolate--homocysteine methyltransferase: C1J05_09925, C1J05_11015.
  Tetrahydrofolate <=> 5,10-Methylenetetrahydrofolate. [Protein]-S8-aminomethyldihydrolipoyllysine + Tetrahydrofolate <=> Dihydrolipoylprotein + 5,10-Methylenetetrahydrofolate + Ammonia (R04125, EC 2.1.2.10). Catalysed by glycine cleavage system T protein (aminomethyltransferase): gcvT (C1J05_17605), C1J05_19570.
  5,10-Methylenetetrahydrofolate <=> Tetrahydrofolate. 5,10-Methylenetetrahydrofolate + dUMP + NADPH + H+ <=> Tetrahydrofolate + dTMP + NADP+ (R06613, EC 2.1.1.148). Catalysed by thymidylate synthase (FAD): C1J05_05285.
  5,10-Methylenetetrahydrofolate => 5-Methyltetrahydrofolate. 5-Methyltetrahydrofolate + NAD+ <=> 5,10-Methylenetetrahydrofolate + NADH + H+ (R07168, EC 1.5.1.54). Catalysed by methylenetetrahydrofolate reductase (NADH): C1J05_09930, metF (C1J05_14835).
  5,10-Methenyltetrahydrofolate => Folinic acid. Folinic acid <=> 5,10-Methenyltetrahydrofolate + H2O (R02300, EC 2.1.2.10). Catalysed by glycine cleavage system T protein (aminomethyltransferase): gcvT, C1J05_19570.
  Folinic acid => 5,10-Methenyltetrahydrofolate. ATP + Folinic acid + H+ <=> ADP + Orthophosphate + 5,10-Methenyltetrahydrofolate (R02301, EC 6.3.3.2). Catalysed by 5-formyltetrahydrofolate cyclo-ligase: C1J05_04875.
  5,10-Methenyltetrahydrofolate => Tetrahydrofolate. 5'-Phosphoribosylglycinamide + 5,10-Methenyltetrahydrofolate + H2O <=> 5'-Phosphoribosyl-N-formylglycinamide + Tetrahydrofolate (R04326, EC 2.1.2.2). Catalysed by phosphoribosylglycinamide formyltransferase 1: C1J05_11050.
  10-Formyltetrahydrofolate <=> Tetrahydrofolate. 10-Formyltetrahydrofolate + 5'-Phosphoribosylglycinamide <=> Tetrahydrofolate + 5'-Phosphoribosyl-N-formylglycinamide (R04325, EC 2.1.2.2). Catalysed by phosphoribosylglycinamide formyltransferase 1: C1J05_11050.
  10-Formyltetrahydrofolate <=> Tetrahydrofolate. 10-Formyltetrahydrofolate + 1-(5'-Phosphoribosyl)-5-amino-4-imidazolecarboxamide <=> Tetrahydrofolate + 1-(5'-Phosphoribosyl)-5-formamido-4-imidazolecarboxamide (R04560, EC 2.1.2.3). Catalysed by phosphoribosylaminoimidazolecarboxamide formyltransferase / IMP cyclohydrolase: purH (C1J05_00760).

Other genes on the map:
  C1J05_17595: glycine dehydrogenase (aminomethyl-transferring) [K00281; EC 1.4.4.2]
  lpdA (C1J05_08865): dihydrolipoyl dehydrogenase [K00382; EC 1.8.1.4]
  lpdA (C1J05_18155): dihydrolipoyl dehydrogenase [K00382; EC 1.8.1.4]
  C1J05_02835: dihydrolipoyl dehydrogenase [K00382; EC 1.8.1.4]
  gcvH (C1J05_17600): glycine cleavage system protein H [K02437]

Modules complete in this genome:
  C1-unit interconversion, prokaryotes (M00140)
  Glycine cleavage system (M00621)
